NAD salvage pathway I (PNC VI cycle) in Phycisphaera mikurensis
Subsystem of Phycisphaera-mikurensis (paromita98/RECONSTRUCTION-OF-GENOME-SCALE-METABOLIC-MODEL), a genome-scale metabolic model of Phycisphaera mikurensis. It holds 8 reactions and 1 gene.

reaction | equation | compartment | EC | gene rule | PMID
rxn00076_c0: NAD+ phosphohydrolase | H2O + NAD => 2 H+ + AMP + Nicotinamide ribonucleotide | cytosol | 3.6.1.23, 3.6.1.9, 3.6.1.19 | - | -
rxn00105_c0: ATP:nicotinamide-nucleotide adenylyltransferase | ATP + Nicotinamide ribonucleotide <=> NAD + PPi | cytosol | 2.7.7.18 | - | -
rxn01265_c0: Nicotinate D-ribonucleotide:diphosphate phosphoribosyltransferase | PRPP + Niacin => PPi + Nicotinate ribonucleotide | cytosol | 6.3.4.21, 2.4.2.11 | NC_017080_1_3608516_3609610 | -
rxn02155_c0: ATP:nicotinamide-nucleotide adenylyltransferase | ATP + Nicotinate ribonucleotide <=> PPi + Deamido-NAD | cytosol | 2.7.7.18 | - | -
rxn00138_c0: deamido-NAD+:ammonia ligase (AMP-forming) | NH3 + ATP + Deamido-NAD => 2 H+ + NAD + AMP + PPi | cytosol | 6.3.5.1 | - | -
rxn00190_c0: Deamido-NAD+:L-glutamine amido-ligase (AMP-forming) | H2O + ATP + L-Glutamine + Deamido-NAD => 2 H+ + NAD + L-Glutamate + AMP + PPi | cytosol | 6.3.5.1 | - | -
rxn02154_c0: Deamino-NAD+ nucleotidohydrolase | H2O + Deamido-NAD => 2 H+ + AMP + Nicotinate ribonucleotide | cytosol | 3.6.1.23, 3.6.1.9, 3.6.1.19 | - | -
rxn08981_c0: nicotinic acid mononucleotide pyrophosphorylase | H2O + ATP + PRPP + Niacin => H+ + ADP + Phosphate + PPi + Nicotinate ribonucleotide | cytosol | 6.3.4.21, 2.4.2.11 | NC_017080_1_3608516_3609610 | -